Lactobacillus rhamnosus strain Lr073 (Tjmoutinho/Lactobacillus): Reactions with no subsystem (part 3 of 3)
Organism: Lacticaseibacillus rhamnosus
296 reactions and 272 genes.

reaction | equation | compartment | EC | gene rule | PMID
rxn00558_c: D-glucose-6-phosphate aldose-ketose-isomerase | D-glucose-6-phosphate <-> D-fructose-6-phosphate | cytosol | 5.3.1.9 | 47715__SBML_DOT[SBML_DOT__peg_._2939 | -
rxn05429_c: 12-methyl-tridecanoyl-ACP:malonyl-[acyl-carrier-protein] C-acyltransferase (decarboxylating) | Malonyl-acyl-carrierprotein- + 12-methyl-tridecanoyl-ACP -> CO2 + ACP + 14-methyl-3-oxo-pentadecanoyl-ACP | cytosol | 2.3.1.0 | 47715__SBML_DOT[SBML_DOT__peg_._1881 and 47715__SBML_DOT[SBML_DOT__peg_._3298 | -
rxn10258_c: isohexadecanoyl-Diacylglycerol kinase | ATP + 1,2-Diisohexadecanoyl-sn-glycerol <-> ADP + 1,2-diisohexadecanoyl-sn-glycerol 3-phosphate | cytosol | 2.7.1.107 | 47715__SBML_DOT[SBML_DOT__peg_._440 | -
rxn10225_c: isohexadecanoyl-phosphatidate cytidylyltransferase | CTP + 1,2-diisohexadecanoyl-sn-glycerol 3-phosphate <-> PPi + H+ + CDP-1,2-diisohexadecanoylglycerol | cytosol | 2.7.7.41 | 47715__SBML_DOT[SBML_DOT__peg_._2021 or 47715__SBML_DOT[SBML_DOT__peg_._2022 | -
rxn10316_c: palmitoyl-lipoteichoic acid synthesis (n=24), unlinked, D-alanine substituted | 24 ATP + 24 D-Alanine + Palmitoyllipoteichoic acid (n=24), linked, unsubstituted -> 24 PPi + 24 AMP + 48 H+ + Palmitoyllipoteichoic acid (n=24), linked, D-alanine substituted | cytosol | - | 47715__SBML_DOT[SBML_DOT__peg_._2030 or 47715__SBML_DOT[SBML_DOT__peg_._892 | -
rxn10324_c: isohexadecanoyl-lipoteichoic acid synthesis (n=24), unlinked, D-alanine substituted | 24 ATP + 24 D-Alanine + Isohexadecanoyllipoteichoic acid (n=24), linked, unsubstituted -> 24 PPi + 24 AMP + 48 H+ + Isohexadecanoyllipoteichoic acid (n=24), linked, D-alanine substituted | cytosol | - | 47715__SBML_DOT[SBML_DOT__peg_._2030 or 47715__SBML_DOT[SBML_DOT__peg_._892 | -
rxn02131_c: Sepiapterin aminohydrolase | H2O + H+ + Sepiapterin <-> NH3 + Xanthopterin-B2 | cytosol | 3.5.4.24 | 47715__SBML_DOT[SBML_DOT__peg_._2928 | -
rxn09450_c: fatty-acid--CoA ligase (hexadecenoate), peroxisomal | ATP + CoA + hexadecenoate -> PPi + AMP + Hexadecenoyl-CoA | cytosol | - | 47715__SBML_DOT[SBML_DOT__peg_._2269 | -
rxn09989_c: Maltodextrin glucosidase (dextrin) | 5 H2O + Dextrin -> 6 D-Glucose | cytosol | - | 47715__SBML_DOT[SBML_DOT__peg_._3438 or 47715__SBML_DOT[SBML_DOT__peg_._480 or 47715__SBML_DOT[SBML_DOT__peg_._481 | -
rxn10305_c: anteisopentadecanoyl-lipoteichoic acid synthesis (n=24), linked, glucose substituted | 24 UDP-glucose + Anteisopentadecanoyllipoteichoic acid (n=24), linked, unsubstituted <-> 24 UDP + Anteisopentadecanoyllipoteichoic acid (n=24), linked, glucose substituted | cytosol | 2.4.1.52 | 47715__SBML_DOT[SBML_DOT__peg_._1078 or 47715__SBML_DOT[SBML_DOT__peg_._1715 or 47715__SBML_DOT[SBML_DOT__peg_._1716 or 47715__SBML_DOT[SBML_DOT__peg_._1836 or 47715__SBML_DOT[SBML_DOT__peg_._3029 or 47715__SBML_DOT[SBML_DOT__peg_._3475 or 47715__SBML_DOT[SBML_DOT__peg_._3476 | -
rxn02737_c: UDPglucosamine 4-epimerase | UDP-glucosamine <-> UDP-galactosamine | cytosol | 5.1.3.16 | 47715__SBML_DOT[SBML_DOT__peg_._1010 or 47715__SBML_DOT[SBML_DOT__peg_._3110 or 47715__SBML_DOT[SBML_DOT__peg_._322 or 47715__SBML_DOT[SBML_DOT__peg_._772 | -
rxn08025_c: Arbutin 6-phosphate glucohydrolase | H2O + Arbutin-6P <-> D-glucose-6-phosphate + Quinol | cytosol | 3.2.1.86 | 47715__SBML_DOT[SBML_DOT__peg_._1382 or 47715__SBML_DOT[SBML_DOT__peg_._145 or 47715__SBML_DOT[SBML_DOT__peg_._1484 or 47715__SBML_DOT[SBML_DOT__peg_._1613 or 47715__SBML_DOT[SBML_DOT__peg_._2476 or 47715__SBML_DOT[SBML_DOT__peg_._2736 or 47715__SBML_DOT[SBML_DOT__peg_._3012 or 47715__SBML_DOT[SBML_DOT__peg_._507 or 47715__SBML_DOT[SBML_DOT__peg_._570 | -
rxn09992_c: 6-phospho-beta-glucosidase | H2O + Salicin-6P -> D-glucose-6-phosphate + Saligenin | cytosol | - | 47715__SBML_DOT[SBML_DOT__peg_._1382 or 47715__SBML_DOT[SBML_DOT__peg_._145 or 47715__SBML_DOT[SBML_DOT__peg_._1484 or 47715__SBML_DOT[SBML_DOT__peg_._1613 or 47715__SBML_DOT[SBML_DOT__peg_._2476 or 47715__SBML_DOT[SBML_DOT__peg_._2736 or 47715__SBML_DOT[SBML_DOT__peg_._3012 or 47715__SBML_DOT[SBML_DOT__peg_._507 or 47715__SBML_DOT[SBML_DOT__peg_._570 | -
rxn01754_c: ATP:erythritol 4-phosphotransferase | ATP + Phycite <-> ADP + D-Erythritol 4-phosphate | cytosol | 2.7.1.27 | 47715__SBML_DOT[SBML_DOT__peg_._172 or 47715__SBML_DOT[SBML_DOT__peg_._312 | -
rxn05460_c: 3-Oxooctodecanoyl-ACP:malonyl-[acyl-carrier-protein] C-acyltransferase (decarboxylating) | hexadecanoyl-acp + Malonyl-acyl-carrierprotein- -> CO2 + ACP + 3-Oxooctodecanoyl-ACP | cytosol | 2.3.1.0 | 47715__SBML_DOT[SBML_DOT__peg_._1881 and 47715__SBML_DOT[SBML_DOT__peg_._3298 | -
rxn04132_c: rxn04132 | H2O + 5-Hydroxyisourate -> CO2 + H+ + (R)-Allantoin | cytosol | - | - | -
rxn08793_c: L-Lactate dehydrogenase (menaquinone) | L-Lactate + Menaquinone 8 -> Pyruvate + Menaquinol 8 | cytosol | 1.1.2.3 | 47715__SBML_DOT[SBML_DOT__peg_._3126 or 47715__SBML_DOT[SBML_DOT__peg_._3236 or 47715__SBML_DOT[SBML_DOT__peg_._3384 or 47715__SBML_DOT[SBML_DOT__peg_._902 | -
rxn02576_c: ATP:viomycin O-phosphotransferase | ATP + Viomycin <-> ADP + H+ + O-Phosphoviomycin | cytosol | 2.7.1.103 | 47715__SBML_DOT[SBML_DOT__peg_._440 | -
rxn10257_c: anteisopentadecanoyl-Diacylglycerol kinase | ATP + 1,2-Dianteisopentadecanoyl-sn-glycerol <-> ADP + 1,2-dianteisopentadecanoyl-sn-glycerol 3-phosphate | cytosol | 2.7.1.107 | 47715__SBML_DOT[SBML_DOT__peg_._440 | -
rxn10224_c: anteisopentadecanoyl-phosphatidate cytidylyltransferase | CTP + 1,2-dianteisopentadecanoyl-sn-glycerol 3-phosphate <-> PPi + H+ + CDP-1,2-dianteisopentadecanoylglycerol | cytosol | 2.7.7.41 | 47715__SBML_DOT[SBML_DOT__peg_._2021 or 47715__SBML_DOT[SBML_DOT__peg_._2022 | -
rxn10323_c: anteisopentadecanoyl-lipoteichoic acid synthesis (n=24), unlinked, D-alanine substituted | 24 ATP + 24 D-Alanine + Anteisopentadecanoyllipoteichoic acid (n=24), linked, unsubstituted -> 24 PPi + 24 AMP + 47 H+ + Anteisopentadecanoyllipoteichoic acid (n=24), linked, D-alanine substituted | cytosol | - | 47715__SBML_DOT[SBML_DOT__peg_._2030 or 47715__SBML_DOT[SBML_DOT__peg_._892 | -
rxn06197_c: ATP:protein-L-histidine N(pi)-phosphotransferase | ATP + Protein histidine <-> ADP + H+ + Protein N-pros-phosphohistidine | cytosol | 2.7.13.1 | 47715__SBML_DOT[SBML_DOT__peg_._1067 or 47715__SBML_DOT[SBML_DOT__peg_._2756 | -
rxn05247_c: FACOAL140(ISO) | ATP + CoA + fa1 -> PPi + AMP + fa1coa | cytosol | 6.2.1.3 | 47715__SBML_DOT[SBML_DOT__peg_._2269 | -
rxn10303_c: isotetradecanoyl-lipoteichoic acid synthesis (n=24), linked, glucose substituted | 24 UDP-glucose + Isotetradecanoyllipoteichoic acid (n=24), linked, unsubstituted <-> 24 UDP + Isotetradecanoyllipoteichoic acid (n=24), linked, glucose substituted | cytosol | 2.4.1.52 | 47715__SBML_DOT[SBML_DOT__peg_._1078 or 47715__SBML_DOT[SBML_DOT__peg_._1715 or 47715__SBML_DOT[SBML_DOT__peg_._1716 or 47715__SBML_DOT[SBML_DOT__peg_._1836 or 47715__SBML_DOT[SBML_DOT__peg_._3029 or 47715__SBML_DOT[SBML_DOT__peg_._3475 or 47715__SBML_DOT[SBML_DOT__peg_._3476 | -
rxn06750_c: rxn06750 | CMP-N-acetylneuraminate + GM2 <-> CMP + H+ + GD2 | cytosol | 2.4.99.8 | 47715__SBML_DOT[SBML_DOT__peg_._1761 | -
rxn03892_c: PPTT | Isopentenyldiphosphate + pendp -> PPi + H+ + all-trans-Hexaprenyl diphosphate | cytosol | 2.5.1.-, 2.5.1.33 | (47715__SBML_DOT[SBML_DOT__peg_._1066 or 47715__SBML_DOT[SBML_DOT__peg_._694) or 47715__SBML_DOT[SBML_DOT__peg_._695 | -
rxn03891_c: trans-hexaprenyltranstransferase | Isopentenyldiphosphate + all-trans-Hexaprenyl diphosphate -> PPi + H+ + all-trans-Heptaprenyl diphosphate | cytosol | 2.5.1.-, 2.5.1.30 | (47715__SBML_DOT[SBML_DOT__peg_._1066 or 47715__SBML_DOT[SBML_DOT__peg_._694) and 47715__SBML_DOT[SBML_DOT__peg_._695 | -
rxn12008_c: rxn12008 | Isopentenyldiphosphate + all-trans-Heptaprenyl diphosphate -> PPi + H+ + Farnesylfarnesylgeraniol | cytosol | 2.5.1.- | - | -
rxn06870_c: [Protein]-L-serine epimerase | Protein serine <-> [Protein]-D-serine | cytosol | 5.1.1.16 | 47715__SBML_DOT[SBML_DOT__peg_._890 | -
rxn05252_c: FACOAL170(ISO) | ATP + CoA + fa11 -> PPi + AMP + fa11coa | cytosol | 6.2.1.3 | 47715__SBML_DOT[SBML_DOT__peg_._2269 | -
rxn06728_c: CMP-N-acetylneuraminate:alpha-N-acetylneuraminyl-2,3-beta-D-galactoside alpha-2,8-N-acetylneuraminyltransferase | CMP-N-acetylneuraminate + alpha-N-Acetylneuraminyl-2,3-beta-D-galactosyl-R <-> CMP + H+ + alpha-N-Acetylneuraminyl-2,8-alpha-N-acetylneuraminyl-2,3-beta-D- galactosyl-R | cytosol | 2.4.99.8 | 47715__SBML_DOT[SBML_DOT__peg_._1761 | -
rxn03002_c: S-Methyl-3-phospho-1-thio-D-glycerate phosphohydrolase | H2O + S-Methyl-3-phospho-1-thio-D-glycerate <-> Phosphate + H+ + S-Methyl-1-thio-D-glycerate | cytosol | 3.1.3.14 | 47715__SBML_DOT[SBML_DOT__peg_._1949 | -
rxn10306_c: isohexadecanoyl-lipoteichoic acid synthesis (n=24), linked, glucose substituted | 24 UDP-glucose + Isohexadecanoyllipoteichoic acid (n=24), linked, unsubstituted <-> 24 UDP + Isohexadecanoyllipoteichoic acid (n=24), linked, glucose substituted | cytosol | 2.4.1.52 | 47715__SBML_DOT[SBML_DOT__peg_._1078 or 47715__SBML_DOT[SBML_DOT__peg_._1715 or 47715__SBML_DOT[SBML_DOT__peg_._1716 or 47715__SBML_DOT[SBML_DOT__peg_._1836 or 47715__SBML_DOT[SBML_DOT__peg_._3029 or 47715__SBML_DOT[SBML_DOT__peg_._3475 or 47715__SBML_DOT[SBML_DOT__peg_._3476 | -
rxn02391_c: Lysolecithin 2,3-acylmutase | 3-Lysolecithin <-> 2-Lysolecithin | cytosol | 5.4.1.1 | 47715__SBML_DOT[SBML_DOT__peg_._1240 or 47715__SBML_DOT[SBML_DOT__peg_._2057 | -
rxn05249_c: FACOAL150(ISO) | ATP + CoA + fa3 -> PPi + AMP + fa3coa | cytosol | 6.2.1.3 | 47715__SBML_DOT[SBML_DOT__peg_._2269 | -
rxn01241_c: Dihydrolipoamide:NAD+ oxidoreductase | NAD + Dihydrolipoamide <-> NADH + H+ + Lipoamide | cytosol | 1.8.1.4 | 47715__SBML_DOT[SBML_DOT__peg_._2774 or 47715__SBML_DOT[SBML_DOT__peg_._903 | -
rxn01243_c: 2-oxoglutarate:[dihydrolipoyllysine-residue succinyltransferase]-lipoyllysine 2-oxidoreductase (decarboxylating, acceptor-succinylating) | 2-Oxoglutarate + H+ + Lipoamide <-> CO2 + S-Succinyldihydrolipoamide | cytosol | 1.2.4.2 | 47715__SBML_DOT[SBML_DOT__peg_._1207 or 47715__SBML_DOT[SBML_DOT__peg_._34 | -
rxn08294_c: diacylglycerol kinase (n-C12:0) | ATP + 1,2-Diacyl-sn-glycerol didodecanoyl <-> ADP + 1,2-didodecanoyl-sn-glycerol 3-phosphate | cytosol | 2.7.1.107 | 47715__SBML_DOT[SBML_DOT__peg_._440 | -
rxn08306_c: CDP-diacylglycerol synthetase (n-C12:0) | CTP + 1,2-didodecanoyl-sn-glycerol 3-phosphate <-> PPi + H+ + CDP-1,2-didodecanoylglycerol | cytosol | 2.7.7.41 | 47715__SBML_DOT[SBML_DOT__peg_._2021 or 47715__SBML_DOT[SBML_DOT__peg_._2022 | -
rxn00608_c: 6-phospho-beta-D-glucosyl-(1->4)-D-glucose 6-phosphoglucohydrolase | H2O + cellobiose 6-phoshate -> D-Glucose + D-glucose-6-phosphate | cytosol | 3.2.1.86 | (47715__SBML_DOT[SBML_DOT__peg_._1382 or 47715__SBML_DOT[SBML_DOT__peg_._145 or 47715__SBML_DOT[SBML_DOT__peg_._1484 or 47715__SBML_DOT[SBML_DOT__peg_._1613 or 47715__SBML_DOT[SBML_DOT__peg_._2476 or 47715__SBML_DOT[SBML_DOT__peg_._2736 or 47715__SBML_DOT[SBML_DOT__peg_._3012 or 47715__SBML_DOT[SBML_DOT__peg_._507 or 47715__SBML_DOT[SBML_DOT__peg_._570) or (47715__SBML_DOT[SBML_DOT__peg_._1382 or 47715__SBML_DOT[SBML_DOT__peg_._145 or 47715__SBML_DOT[SBML_DOT__peg_._1484 or 47715__SBML_DOT[SBML_DOT__peg_._1613 or 47715__SBML_DOT[SBML_DOT__peg_._2476 or 47715__SBML_DOT[SBML_DOT__peg_._2736 or 47715__SBML_DOT[SBML_DOT__peg_._3012 or 47715__SBML_DOT[SBML_DOT__peg_._507 or 47715__SBML_DOT[SBML_DOT__peg_._570) | -
rxn03409_c: Undecaprenyl-diphospho-N-acetylmuramoyl-(N-acetylglucosamine)- | ATP + NH3 + Undecaprenyl-diphospho-N-acetylmuramoyl--N-acetylglucosamine-L-ala-D-glu-meso-2-6-diaminopimeloyl-D-ala-D-ala -> ADP + Phosphate + H+ + Undecaprenyl-diphospho-N-acetylmuramoyl-(N-acetylglucosamine)-L-alanyl-D-glutaminyl-meso-2,6-diaminopimeloyl-D-alanyl-D-alanine | cytosol | 6.3.1.2 | 47715__SBML_DOT[SBML_DOT__peg_._4 | -
rxn03931_c: rxn03931 | H2O + DKDI -> H+ + DKH | cytosol | 3.7.1.- | 47715__SBML_DOT[SBML_DOT__peg_._210 | -
rxn03932_c: ATP:5-dehydro-2-deoxy-D-gluconate 6-phosphotransferase | ATP + DKH <-> ADP + H+ + DKHP | cytosol | - | 47715__SBML_DOT[SBML_DOT__peg_._211 and 47715__SBML_DOT[SBML_DOT__peg_._212 | -
rxn10052_c: adenylate kinase (Inorganic triphosphate) | AMP + Triphosphate <-> ADP + PPi | cytosol | - | 47715__SBML_DOT[SBML_DOT__peg_._1406 | -
rxn04133_c: rxn04133 | H2O + 5-Hydroxyisourate -> CO2 + H+ + Allantoin | cytosol | - | - | -
rxn00231_c: Acetamide amidohydrolase | H2O + Acetamide -> NH3 + Acetate | cytosol | 3.5.1.4 | 47715__SBML_DOT[SBML_DOT__peg_._3058 | -
rxn05421_c: 8-methyl-nonanoyl-ACP:malonyl-[acyl-carrier-protein] C-acyltransferase (decarboxylating) | Malonyl-acyl-carrierprotein- + 8-methyl-nonanoyl-ACP -> CO2 + ACP + 10-methyl-3-oxo-undecanoyl-ACP | cytosol | 2.3.1.0 | 47715__SBML_DOT[SBML_DOT__peg_._1881 and 47715__SBML_DOT[SBML_DOT__peg_._3298 | -
rxn09296_c: hydrogen peroxide reductase (thioredoxin) | H2O2 + trdrd -> 2 H2O + trdox | cytosol | 1.11.1.- | Thioredoxin or Thioredoxin | -
rxn00950_c: Cystathionine L-homocysteine-lyase (deaminating) | H2O + Cystathionine -> NH3 + Pyruvate + Homocysteine | cytosol | 4.4.1.8 | 47715__SBML_DOT[SBML_DOT__peg_._1385 or 47715__SBML_DOT[SBML_DOT__peg_._905 | -
rxn10255_c: isotetradecanoyl-Diacylglycerol kinase | ATP + 1,2-Diisotetradecanoyl-sn-glycerol <-> ADP + 1,2-diisotetradecanoyl-sn-glycerol 3-phosphate | cytosol | 2.7.1.107 | 47715__SBML_DOT[SBML_DOT__peg_._440 | -
rxn10222_c: isotetradecanoyl-phosphatidate cytidylyltransferase | CTP + 1,2-diisotetradecanoyl-sn-glycerol 3-phosphate <-> PPi + H+ + CDP-1,2-diisotetradecanoylglycerol | cytosol | 2.7.7.41 | 47715__SBML_DOT[SBML_DOT__peg_._2021 or 47715__SBML_DOT[SBML_DOT__peg_._2022 | -
rxn06517_c: S-Alkyl-L-cysteine S-oxide alkyl-sulfenate-lyase | S-Alkyl-L-cysteine S-oxide <-> Dehydroalanine + Alkyl sulfenate | cytosol | 4.4.1.4 | 47715__SBML_DOT[SBML_DOT__peg_._1385 or 47715__SBML_DOT[SBML_DOT__peg_._905 | -
rxn09448_c: fatty-acid--CoA ligase (octadecenoate) | ATP + CoA + octadecenoate -> PPi + AMP + Octadecenoyl-CoA | cytosol | - | 47715__SBML_DOT[SBML_DOT__peg_._2269 | -
rxn08295_c: diacylglycerol kinase (n-C14:0) | ATP + 1,2-Diacyl-sn-glycerol ditetradecanoyl <-> ADP + 1,2-ditetradecanoyl-sn-glycerol 3-phosphate | cytosol | 2.7.1.107 | 47715__SBML_DOT[SBML_DOT__peg_._440 | -
rxn08307_c: CDP-diacylglycerol synthetase (n-C14:0) | CTP + 1,2-ditetradecanoyl-sn-glycerol 3-phosphate <-> PPi + H+ + CDP-1,2-ditetradecanoylglycerol | cytosol | 2.7.7.41 | 47715__SBML_DOT[SBML_DOT__peg_._2021 or 47715__SBML_DOT[SBML_DOT__peg_._2022 | -
rxn00905_c: 2-dehydropantoate formaldehyde-lyase (3-methyl-2-oxobutanoate-forming) | 2-Dehydropantoate <-> Formaldehyde + 3-Methyl-2-oxobutanoate | cytosol | 2.1.2.11, 4.1.2.12 | 47715__SBML_DOT[SBML_DOT__peg_._2007 | -
rxn03618_c: formaldehyde:NAD+ oxidoreductase (mycothiol-formylating) | NAD + Formaldehyde + Mycothiol <-> NADH + H+ + S-Formylmycothiol | cytosol | 1.2.1.-, 1.2.1.66 | 47715__SBML_DOT[SBML_DOT__peg_._276 or 47715__SBML_DOT[SBML_DOT__peg_._277 | -
rxn05425_c: 10-methyl-undecanoyl-ACP:malonyl-[acyl-carrier-protein] C-acyltransferase (decarboxylating) | Malonyl-acyl-carrierprotein- + 10-methyl-undecanoyl-ACP -> CO2 + ACP + 12-methyl-3-oxo-tridecanoyl-ACP | cytosol | 2.3.1.0 | 47715__SBML_DOT[SBML_DOT__peg_._1881 and 47715__SBML_DOT[SBML_DOT__peg_._3298 | -
rxn08298_c: diacylglycerol kinase (n-C16:1) | ATP + 1,2-Diacyl-sn-glycerol dihexadec-9-enoyl <-> ADP + 1,2-dihexadec-9-enoyl-sn-glycerol 3-phosphate | cytosol | 2.7.1.107 | 47715__SBML_DOT[SBML_DOT__peg_._440 | -
rxn08310_c: CDP-diacylglycerol synthetase (n-C16:1) | CTP + 1,2-dihexadec-9-enoyl-sn-glycerol 3-phosphate <-> PPi + H+ + CDP-1,2-dihexadec-9-enoylglycerol | cytosol | 2.7.7.41 | 47715__SBML_DOT[SBML_DOT__peg_._2021 or 47715__SBML_DOT[SBML_DOT__peg_._2022 | -
rxn10282_c: stearoyl-UDP-glucosyltransferase (monoglucosyl) | UDP-glucose + 1,2-Diacyl-sn-glycerol dioctadecanoyl -> UDP + Monoglucosyl-1,2 distearoylglycerol | cytosol | - | - | -
rxn10273_c: stearoyl-UDP-glucosyltransferase (diglucosyl) | UDP-glucose + Monoglucosyl-1,2 distearoylglycerol -> UDP + Diglucosyl-1,2 distearoylglycerol | cytosol | - | - | -
rxn10291_c: stearoyl-lipoteichoic acid synthesis (n=24), linked, unsubstituted | 24 CDPglycerol + Diglucosyl-1,2 distearoylglycerol -> 24 CMP + 24 H+ + Stearoyllipoteichoic acid (n=24), linked, unsubstituted | cytosol | 2.7.8.12 | - | -
rxn10300_c: stearoyl-lipoteichoic acid synthesis (n=24), linked, glucose substituted | 24 UDP-glucose + Stearoyllipoteichoic acid (n=24), linked, unsubstituted <-> 24 UDP + Stearoyllipoteichoic acid (n=24), linked, glucose substituted | cytosol | 2.4.1.52 | 47715__SBML_DOT[SBML_DOT__peg_._1078 or 47715__SBML_DOT[SBML_DOT__peg_._1715 or 47715__SBML_DOT[SBML_DOT__peg_._1716 or 47715__SBML_DOT[SBML_DOT__peg_._1836 or 47715__SBML_DOT[SBML_DOT__peg_._3029 or 47715__SBML_DOT[SBML_DOT__peg_._3475 or 47715__SBML_DOT[SBML_DOT__peg_._3476 | -
rxn10318_c: stearoyl-lipoteichoic acid synthesis (n=24), unlinked, D-alanine substituted | 24 ATP + 24 D-Alanine + Stearoyllipoteichoic acid (n=24), linked, unsubstituted -> 24 PPi + 24 AMP + 48 H+ + Stearoyllipoteichoic acid (n=24), linked, D-alanine substituted | cytosol | - | 47715__SBML_DOT[SBML_DOT__peg_._2030 or 47715__SBML_DOT[SBML_DOT__peg_._892 | -
rxn10309_c: stearoyl-lipoteichoic acid synthesis (n=24), linked, N-acetylglucosamine substituted | 24 UDP-N-acetylglucosamine + Stearoyllipoteichoic acid (n=24), linked, unsubstituted -> 24 UDP + Stearoyllipoteichoic acid (n=24), linked, N-acetyl-D-glucosamine | cytosol | 2.7.8.- | - | -
rxn08843_c: Lysophospholipase L2 (2-acylglycerophosphoethanolamine, n-C18:0) | H+ + Glycerophosphoethanolamine + ocdca -> H2O + 2-Acyl-sn-glycero-3-phosphoethanolamine (n-C18:0) | cytosol | 3.1.1.5 | - | -
rxn09135_c: Phospholipase A1 (phosphatidylethanolamine, n-C18:0) (periplasm) | H+ + ocdca + 2-Acyl-sn-glycero-3-phosphoethanolamine (n-C18:0) -> H2O + phosphatidylethanolamine dioctadecanoyl | cytosol | 3.1.1.32 | - | -
rxn12224_c: 2-octaprenyl-6-methoxyphenol hydroxylase | O2 + 2-Octaprenyl-6-methoxyphenol -> H2O + 2-Octaprenyl-6-methoxy-1,4-benzoquinone | cytosol | - | - | -
rxn10283_c: isoheptadecanoyl-UDP-glucosyltransferase (monoglucosyl) | UDP-glucose + 1,2-Diisoheptadecanoyl-sn-glycerol -> UDP + Monoglucosyl-1,2 diisoheptadecanoylglycerol | cytosol | - | - | -
rxn10274_c: isoheptadecanoyl-UDP-glucosyltransferase (diglucosyl) | UDP-glucose + Monoglucosyl-1,2 diisoheptadecanoylglycerol -> UDP + Diglucosyl-1,2 diisoheptadecanoylglycerol | cytosol | - | - | -
rxn10292_c: isoheptadecanoyl-lipoteichoic acid synthesis (n=24), linked, unsubstituted | 24 CDPglycerol + Diglucosyl-1,2 diisoheptadecanoylglycerol -> 24 CMP + 24 H+ + Isoheptadecanoyllipoteichoic acid (n=24), linked, unsubstituted | cytosol | 2.7.8.12 | - | -
rxn10301_c: isoheptadecanoyl-lipoteichoic acid synthesis (n=24), linked, glucose substituted | 24 UDP-glucose + Isoheptadecanoyllipoteichoic acid (n=24), linked, unsubstituted <-> 24 UDP + Isoheptadecanoyllipoteichoic acid (n=24), linked, glucose substituted | cytosol | 2.4.1.52 | 47715__SBML_DOT[SBML_DOT__peg_._1078 or 47715__SBML_DOT[SBML_DOT__peg_._1715 or 47715__SBML_DOT[SBML_DOT__peg_._1716 or 47715__SBML_DOT[SBML_DOT__peg_._1836 or 47715__SBML_DOT[SBML_DOT__peg_._3029 or 47715__SBML_DOT[SBML_DOT__peg_._3475 or 47715__SBML_DOT[SBML_DOT__peg_._3476 | -
rxn10319_c: isoheptadecanoyl-lipoteichoic acid synthesis (n=24), unlinked, D-alanine substituted | 24 ATP + 24 D-Alanine + Isoheptadecanoyllipoteichoic acid (n=24), linked, unsubstituted -> 24 PPi + 24 AMP + 48 H+ + Isoheptadecanoyllipoteichoic acid (n=24), linked, D-alanine substituted | cytosol | - | 47715__SBML_DOT[SBML_DOT__peg_._2030 or 47715__SBML_DOT[SBML_DOT__peg_._892 | -
rxn10310_c: isoheptadecanoyl-lipoteichoic acid synthesis (n=24), linked, N-acetylglucosamine substituted | 24 UDP-N-acetylglucosamine + Isoheptadecanoyllipoteichoic acid (n=24), linked, unsubstituted -> 24 UDP + Isoheptadecanoyllipoteichoic acid (n=24), linked, N-acetyl-D-glucosamine | cytosol | 2.7.8.- | - | -
rxn10284_c: anteisoheptadecanoyl-UDP-glucosyltransferase (monoglucosyl) | UDP-glucose + 1,2-Dianteisoheptadecanoyl-sn-glycerol -> UDP + Monoglucosyl-1,2 dianteisoheptadecanoylglycerol | cytosol | - | - | -
rxn10275_c: anteisoheptadecanoyl-UDP-glucosyltransferase (diglucosyl) | UDP-glucose + Monoglucosyl-1,2 dianteisoheptadecanoylglycerol -> UDP + Diglucosyl-1,2 dianteisoheptadecanoylglycerol | cytosol | - | - | -
rxn10293_c: anteisoheptadecanoyl-lipoteichoic acid synthesis (n=24), linked, unsubstituted | 24 CDPglycerol + Diglucosyl-1,2 dianteisoheptadecanoylglycerol -> 24 CMP + 24 H+ + Anteisoheptadecanoyllipoteichoic acid (n=24), linked, unsubstituted | cytosol | 2.7.8.12 | - | -
rxn10302_c: anteisoheptadecanoyl-lipoteichoic acid synthesis (n=24), linked, glucose substituted | 24 UDP-glucose + Anteisoheptadecanoyllipoteichoic acid (n=24), linked, unsubstituted <-> 24 UDP + Anteisoheptadecanoyllipoteichoic acid (n=24), linked, glucose substituted | cytosol | 2.4.1.52 | 47715__SBML_DOT[SBML_DOT__peg_._1078 or 47715__SBML_DOT[SBML_DOT__peg_._1715 or 47715__SBML_DOT[SBML_DOT__peg_._1716 or 47715__SBML_DOT[SBML_DOT__peg_._1836 or 47715__SBML_DOT[SBML_DOT__peg_._3029 or 47715__SBML_DOT[SBML_DOT__peg_._3475 or 47715__SBML_DOT[SBML_DOT__peg_._3476 | -
rxn10320_c: anteisoheptadecanoyl-lipoteichoic acid synthesis (n=24), unlinked, D-alanine substituted | 24 ATP + 24 D-Alanine + Anteisoheptadecanoyllipoteichoic acid (n=24), linked, unsubstituted -> 24 PPi + 24 AMP + 48 H+ + Anteisoheptadecanoyllipoteichoic acid (n=24), linked, D-alanine substituted | cytosol | - | 47715__SBML_DOT[SBML_DOT__peg_._2030 or 47715__SBML_DOT[SBML_DOT__peg_._892 | -
rxn10311_c: anteisoheptadecanoyl-lipoteichoic acid synthesis (n=24), linked, N-acetylglucosamine substituted | 24 UDP-N-acetylglucosamine + Anteisoheptadecanoyllipoteichoic acid (n=24), linked, unsubstituted -> 24 UDP + Anteisoheptadecanoyllipoteichoic acid (n=24), linked, N-acetyl-D-glucosamine | cytosol | 2.7.8.- | - | -
rxn00137_c: Adenosine 3',5'-bisphosphate 3'-phosphohydrolase | H2O + Adenosine 3-5-bisphosphate -> Phosphate + AMP | cytosol | 3.1.3.7 | - | -
rxn08815_c: Lysophospholipase L1 (2-acylglycerophosphoglycerol, n-C18:0) (periplasm) | H+ + ocdca + Glycerophosphoglycerol -> H2O + 1-Acyl-sn-glycero-3-phosphoglycerol octadecanoyl | cytosol | 3.1.1.5 | - | -
rxn09163_c: Phospholipase A2 (phosphatidylglycerol, n-C18:0) (periplasm) | H+ + ocdca + 1-Acyl-sn-glycero-3-phosphoglycerol octadecanoyl -> H2O + Phosphatidylglycerol dioctadecanoyl | cytosol | 3.1.1.4 | - | -
rxn10336_c: stearoyl-cardiolipin synthase | 2 Phosphatidylglycerol dioctadecanoyl -> Glycerol + Stearoylcardiolipin (B. subtilis) | cytosol | - | - | -
rxn10192_c: CDP-glycerol:poly(glycerophosphate) glycerophosphotransferase | 45 CDPglycerol + N-Acetyl-beta-D-mannosaminyl-1,4-N-acetyl-D- glucosaminyldiphosphoundecaprenol -> 45 CMP + 45 H+ + Prenol-45n teichoic acid | cytosol | 2.7.8.12 | - | -
rxn10193_c: Poly(glycerol-phosphate) alpha-glucosyltransferase | 45 UDP-glucose + Prenol-45n teichoic acid <-> 45 UDP + Prenol-45n teichoic acid-glucose substituted | cytosol | 2.4.1.52 | 47715__SBML_DOT[SBML_DOT__peg_._1078 or 47715__SBML_DOT[SBML_DOT__peg_._1715 or 47715__SBML_DOT[SBML_DOT__peg_._1716 or 47715__SBML_DOT[SBML_DOT__peg_._1836 or 47715__SBML_DOT[SBML_DOT__peg_._3029 or 47715__SBML_DOT[SBML_DOT__peg_._3475 or 47715__SBML_DOT[SBML_DOT__peg_._3476 | -
rxn10191_c: D-alanine-poly(phosphoribitol) ligase | 45 ATP + 45 D-Alanine + Prenol-45n teichoic acid -> 45 PPi + 45 AMP + 90 H+ + Prenol-45n teichoic acid-alanine substituted | cytosol | 6.1.1.13 | (47715__SBML_DOT[SBML_DOT__peg_._2030 or 47715__SBML_DOT[SBML_DOT__peg_._892) and 47715__SBML_DOT[SBML_DOT__peg_._2027 and 47715__SBML_DOT[SBML_DOT__peg_._2028 | -
rxn10197_c: TECA4S | H2O + 30 UDP-glucose + 30 UDP-N-acetyl-D-galactosamine -> 30 UDP + 30 H+ + 30 UMP + tcam | cytosol | - | - | -
rxn12225_c: 2-octaprenylphenol hydroxylase | O2 + 2 2-Octaprenylphenol -> 2 2-Octaprenyl-6-hydroxyphenol | cytosol | - | - | -
rxn11944_c: Methyltransferase | S-Adenosyl-L-methionine + Tetrahydropteroyltri-L-glutamate -> S-Adenosyl-homocysteine + H+ + 5-Methyltetrahydropteroyltri-L-glutamate | cytosol | 2.1.1.- | 47715__SBML_DOT[SBML_DOT__peg_._742 or 47715__SBML_DOT[SBML_DOT__peg_._743 | -
rxn13661_c: S-adenosylmethione:2-demthylmenaquinone methyltransferase (menaquinone 7) | S-Adenosyl-homocysteine + H+ + Menaquinone 7 -> S-Adenosyl-L-methionine + 2dmmq7 | cytosol | - | - | -
rxn05267_c: 1,4-dihydroxy-2-naphthoate octaprenyltransferase | NADH + CO2 + PPi + H+ + 2dmmq7 -> NAD + 1-4-Dihydroxy-2-naphthoate + all-trans-Heptaprenyl diphosphate | cytosol | - | - | -
rxn06672_c: biotin-carboxyl-carrier-protein:carbon-dioxide ligase (ADP-forming) | ATP + H2CO3 + Holo-[carboxylase] <-> ADP + Phosphate + H+ + Carboxybiotin-carboxyl-carrier protein | cytosol | 6.3.4.14 | (47715__SBML_DOT[SBML_DOT__peg_._1880 or 47715__SBML_DOT[SBML_DOT__peg_._256) and (47715__SBML_DOT[SBML_DOT__peg_._258 or 47715__SBML_DOT[SBML_DOT__peg_._754 or 47715__SBML_DOT[SBML_DOT__peg_._755) | -
rxn06673_c: Acetyl-CoA:carbon-dioxide ligase (ADP-forming) | Acetyl-CoA + Carboxybiotin-carboxyl-carrier protein -> Malonyl-CoA + Holo-[carboxylase] | cytosol | 6.4.1.2 | 47715__SBML_DOT[SBML_DOT__peg_._2956 and 47715__SBML_DOT[SBML_DOT__peg_._753 | -
rxn08615_c: glycogen synthase (ADPGlc) | ADPglucose + glycogen(n-1) <-> ADP + Glycogen | cytosol | 2.4.1.21 | 47715__SBML_DOT[SBML_DOT__peg_._2159 | -
rxn05740_c: 1,4-alpha-glucan-branching enzyme | Phosphate + Glycogen <-> Glucose-1-phosphate + glycogen(n-1) | cytosol | - | 47715__SBML_DOT[SBML_DOT__peg_._1140 | -